EMBL GEMs Ethanoligenens harbinense YUAN 3: Pyruvate metabolism
Organism: Ethanoligenens harbinense YUAN 3
5 reactions and 7 genes.
The model file names no subsystems; reactions are grouped by the subsystem or pathway that their identifiers have in BiGG, VMH, KEGG or MetaCyc, so a group may be only a fragment of its pathway.

- Acetaldehyde + CoA + NAD+ ⇌ Acetyl-CoA + H+ + NADH in the cytosol. Acetaldehyde dehydrogenase (acetylating) (EC 1.2.1.10), encoded by WP_013485278.1 or (WP_013484529.1 and WP_013485076.1).
- Acetyl-CoA + Phosphate ⇌ Acetyl phosphate + CoA in the cytosol. Phosphotransacetylase (EC 2.3.1.8), encoded by WP_041687740.1.
- Acetate + ATP ⇌ Acetyl phosphate + ADP in the cytosol. Acetate kinase (EC 2.7.2.15), encoded by WP_013485870.1.
- Reduced glutathione + D-Lactaldehyde + NAD+ ⇌ H+ + (R)-S-Lactoylglutathione + NADH in the cytosol. D-Lactaldehyde NAD+ oxidoreductase (glutathione-formylating), no gene assigned.
- CoA + Pyruvate → Acetyl-CoA + Formate in the cytosol. Pyruvate formate lyase (EC 2.3.1.54), encoded by WP_013485547.1 or (WP_013485546.1 and WP_013485547.1).